One subsystem of AGORA2 Salmonella enterica subsp enterica serovar Montevideo str SARB30, a genome-scale metabolic model of Salmonella enterica subsp enterica serovar Montevideo str SARB30, version 2.01: 3 reactions and 1 gene.

1. 3-fluorocyclohexadiene-cis,cis-1,2-diol-1-carboxylate:NAD+oxidoreductase (decarboxylating)
   3-Fluorocyclohexadiene-cis,cis-1,2-diol-1-carboxylate + NAD+ => 3-Fluorocatechol + CO2 + NADH  (cytosol)
   Genes: WP_000135723.1

2. 4-fluorocyclohexadiene-cis,cis-1,2-diol-1-carboxylate:NAD+oxidoreductase (decarboxylating)
   4-Fluorocyclohexadiene-cis,cis-1,2-diol-1-carboxylate + NAD+ <=> 4-Fluorocatechol + CO2 + NADH  (cytosol)
   Genes: WP_000135723.1

3. 5-Fluorocyclohexadiene-cis,cis-1,2-diol-1-carboxylate:NAD+oxidoreductase (decarboxylating)
   5-Fluorocyclohexadiene-cis,cis-1,2-diol-1-carboxylate + NAD+ <=> 4-Fluorocatechol + CO2 + NADH  (cytosol)
   Genes: WP_000135723.1

Subsystem: Fluorobenzoate degradation